Alanine and Aspartate Metabolism in Escherichia coli str. K-12 substr. MG1655
Subsystem of iML1515 merged with rp_004_0005 (brsynth/dAMN-main-release), a genome-scale metabolic model of Escherichia coli str. K-12 substr. MG1655. It holds 12 reactions and 13 genes.
The model file names no subsystems; reactions are grouped by the subsystem or pathway that their identifiers have in BiGG, VMH, KEGG or MetaCyc, so a group may be only a fragment of its pathway.

1. L-asparaginase (ASNNpp), EC 3.5.1.38, 3.5.5.4, 3.5.1.1
   L-Asparagine + H2O -> L-Aspartate + Ammonium  (periplasm)
   Genes: ansB

2. Alanine racemase (ALAR_for), EC 5.1.1.1
   L-Alanine -> D-Alanine  (cytosol)
   Genes: dadX or alr

3. D-Amino acid dehydrogenase (DAAD), EC 1.4.99.1
   D-Alanine + FAD + H2O -> FADH2 + Ammonium + Pyruvate  (cytosol)
   Genes: dadA

4. L-alanine transaminase (ALATA_L_rev), EC 2.6.1.2
   L-Glutamate + Pyruvate -> 2-Oxoglutarate + L-Alanine  (cytosol)

5. L-alanine transaminase (ALATA_L_for), EC 2.6.1.2
   2-Oxoglutarate + L-Alanine -> L-Glutamate + Pyruvate  (cytosol)
   Genes: alaA or alaC

6. Aspartate transaminase (ASPTA_rev), EC 2.6.1.1
   L-Glutamate + Oxaloacetate -> 2-Oxoglutarate + L-Aspartate  (cytosol)

7. Aspartate transaminase (ASPTA_for), EC 2.6.1.1
   2-Oxoglutarate + L-Aspartate -> L-Glutamate + Oxaloacetate  (cytosol)
   Genes: aspC or tyrB

8. L-aspartase (ASPT), EC 4.3.1.1
   L-Aspartate -> Fumarate + Ammonium  (cytosol)
   Genes: aspA

9. Asparagine synthetase (ASNS2), EC 6.3.1.1, 6.3.5.4
   L-Aspartate + ATP + Ammonium -> AMP + L-Asparagine + H+ + Diphosphate  (cytosol)
   Genes: asnA or asnB

10. L-asparaginase (ASNN), EC 3.5.1.38, 3.5.5.4, 3.5.1.1
   L-Asparagine + H2O -> L-Aspartate + Ammonium  (cytosol)
   Genes: ansA or iaaA

11. Asparagine synthase (glutamine-hydrolysing) (ASNS1), EC 6.3.5.4
   L-Aspartate + ATP + L-Glutamine + H2O -> AMP + L-Asparagine + L-Glutamate + H+ + Diphosphate  (cytosol)
   Genes: asnB

12. Alanine racemase (ALAR_rev), EC 5.1.1.1
   D-Alanine -> L-Alanine  (cytosol)